# Cardiolipin Biosynthesis CL(i-13:0/14:0/18:0/i-19:0) (SMP0677107)

Organism: Rattus norvegicus
Category: Metabolite Pathway / Metabolic
Propagated by homology from SMP0231372

## Summary
Cardiolipin (CL) is an important component of the inner mitochondrial membrane where it constitutes about 20% of the total lipid composition. It is essential for the optimal function of numerous enzymes that are involved in mitochondrial energy metabolism (Wikipedia). Cardiolipin biosynthesis occurs mainly in the mitochondria, but there also exists an alternative synthesis route for CDP-diacylglycerol that takes place in the endoplasmic reticulum. This second route may supplement this pathway. All membrane-localized enzymes are coloured dark green in the image. First, dihydroxyacetone phosphate (or glycerone phosphate) from glycolysis is used by the cytosolic enzyme glycerol-3-phosphate dehydrogenase [NAD(+)] to synthesize sn-glycerol 3-phosphate. Second, the mitochondrial outer membrane enzyme glycerol-3-phosphate acyltransferase esterifies an acyl-group to the sn-1 position of sn-glycerol 3-phosphate to form 1-acyl-sn-glycerol 3-phosphate (lysophosphatidic acid or LPA). Third, the enzyme 1-acyl-sn-glycerol-3-phosphate acyltransferase converts LPA into phosphatidic acid (PA or 1,2-diacyl-sn-glycerol 3-phosphate) by esterifying an acyl-group to the sn-2 position of the glycerol backbone. PA is then transferred to the inner mitochondrial membrane to continue cardiolipin synthesis. Fourth, magnesium-dependent phosphatidate cytidylyltransferase catalyzes the conversion of PA into CDP-diacylglycerol. Fifth, CDP-diacylglycerol--glycerol-3-phosphate 3-phosphatidyltransferase synthesizes phosphatidylglycerophosphate (PGP). Sixth, phosphatidylglycerophosphatase and protein-tyrosine phosphatase dephosphorylates PGP to form phosphatidylglycerol (PG). Last, cardiolipin synthase catalyzes the synthesis of cardiolipin by transferring a phosphatidyl group from a second CDP-diacylglycerol to PG. It requires a divalent metal cation cofactor.

## References
PMID 15057822, PMID 22673903, PMID 15489334, PMID 15632090